AGORA2 Ruminiclostridium sp KB18: Purine catabolism
Organism: Ruminiclostridium sp KB18
8 reactions and 4 genes.

- 5-amino-1-(5-phospho-D-ribosyl)imidazole-4-carboxylate + H+ → 5-amino-1-(5-phospho-D-ribosyl)imidazole + CO2 in the cytosol. 5aizc decarboxylase (EC 4.1.1.21), encoded by (A4V00_RS17195 and unknown gene) or A4V00_RS17195.
- Adenosine + H2O → Adenine + D-ribose in the cytosol. adenosine hydrolase (EC 3.2.2.8), encoded by A4V00_RS16485.
- 2-deoxyadenosine + phosphate ⇌ 2-Deoxy-D-ribose 1-phosphate + Adenine in the cytosol. Purine-Nucleoside Phosphorylase (Deoxyadenosine) (EC 2.4.2.1), encoded by A4V00_RS16390.
- Deoxyguanosine + phosphate ⇌ 2-Deoxy-D-ribose 1-phosphate + Guanine in the cytosol. Purine-Nucleoside Phosphorylase (Deoxyguanosine) (EC 2.4.2.1, 2.4.2.4), encoded by A4V00_RS16390.
- Deoxyinosine + phosphate ⇌ 2-Deoxy-D-ribose 1-phosphate + Hypoxanthine in the cytosol. Purine-Nucleoside Phosphorylase (Deoxyinosine) (EC 2.4.2.1, 2.4.2.4), encoded by A4V00_RS16390.
- Inosine + phosphate ⇌ Hypoxanthine + alpha-D-Ribose 1-phosphate in the cytosol. Purine-Nucleoside Phosphorylase (Inosine) (EC 2.4.2.1, 2.4.2.15), encoded by A4V00_RS16390.
- Guanosine + phosphate ⇌ Guanine + alpha-D-Ribose 1-phosphate in the cytosol. Purine-Nucleoside Phosphorylase (Guanosine) (EC 2.4.2.1, 2.4.2.15), encoded by A4V00_RS16390.
- Diphosphate + Xanthosine 5-phosphate ⇌ 5-Phospho-alpha-D-ribose 1-diphosphate + Xanthine in the cytosol. Xanthine phosphoribosyltransferase, reversible (EC 2.4.2.22, 2.4.2.8), encoded by A4V00_RS10950.

Genes: A4V00_RS17195, A4V00_RS16485, A4V00_RS16390, A4V00_RS10950